A KEGG organism pathway
Organism: Bordetella holmesii 44057 (Prokaryotes > Bacteria > Betaproteobacteria > Bordetella)
Projected from a reference pathway through KEGG orthologs, so not all of it need apply to this organism.
Only part of this genome's gene assignments is listed here.

Reaction sequence 1 (genes listed for only part of it):
Step 1: Sulfur-carrier protein => Adenylyl-[sulfur-carrier protein]. Reaction R07459.
Step 2: Adenylyl-[sulfur-carrier protein] => Thiocarboxy-[sulfur-carrier protein]. Reaction R07461.
Step 3: New starting compound: L-Tyrosine => Iminoglycine. Reaction R10246.
Step 4: 1-Deoxy-D-xylulose 5-phosphate + Iminoglycine + Thiocarboxy-[sulfur-carrier protein] => 2-[(2R,5Z)-2-Carboxy-4-methylthiazol-5(2H)-ylidene]ethyl phosphate. 1-Deoxy-D-xylulose 5-phosphate + Iminoglycine + Thiocarboxy-[sulfur-carrier protein] <=> 2-[(2R,5Z)-2-Carboxy-4-methylthiazol-5(2H)-ylidene]ethyl phosphate + Sulfur-carrier protein + 2 H2O (R10247, EC 2.8.1.10). Catalysed by thiazole synthase: thiG (D558_1878).
Step 5: 2-[(2R,5Z)-2-Carboxy-4-methylthiazol-5(2H)-ylidene]ethyl phosphate => 2-(2-Carboxy-4-methylthiazol-5-yl)ethyl phosphate. Reaction R09977.
Step 6: New starting compound: Aminoimidazole ribotide => 4-Amino-2-methyl-5-(phosphooxymethyl)pyrimidine. Aminoimidazole ribotide + S-Adenosyl-L-methionine <=> 4-Amino-2-methyl-5-(phosphooxymethyl)pyrimidine + 5'-Deoxyadenosine + L-Methionine + Formate + CO (R03472, EC 4.1.99.17). Catalysed by phosphomethylpyrimidine synthase: thiC (D558_1126).
Step 7: 4-Amino-2-methyl-5-(phosphooxymethyl)pyrimidine => 4-Amino-5-hydroxymethyl-2-methylpyrimidine diphosphate. ATP + 4-Amino-2-methyl-5-(phosphooxymethyl)pyrimidine <=> ADP + 4-Amino-5-hydroxymethyl-2-methylpyrimidine diphosphate (R04509, EC 2.7.4.7). Catalysed by hydroxymethylpyrimidine/phosphomethylpyrimidine kinase: thiD (D558_1877), D558_1948.
Step 8: 4-Amino-5-hydroxymethyl-2-methylpyrimidine diphosphate + 2-(2-Carboxy-4-methylthiazol-5-yl)ethyl phosphate => Thiamin monophosphate. 4-Amino-5-hydroxymethyl-2-methylpyrimidine diphosphate + 2-(2-Carboxy-4-methylthiazol-5-yl)ethyl phosphate <=> Thiamin monophosphate + Diphosphate + CO2 (R10712, EC 2.5.1.3). Catalysed by thiamine-phosphate pyrophosphorylase: D558_1947.
Step 9: Thiamin monophosphate => Thiamin diphosphate. ATP + Thiamin monophosphate <=> ADP + Thiamin diphosphate (R00617, EC 2.7.4.16). Catalysed by thiamine-monophosphate kinase: thiL (D558_0378).

Reaction sequence 2 (genes listed for only part of it):
Step 1: 5-(2-Hydroxyethyl)-4-methylthiazole => 4-Methyl-5-(2-phosphooxyethyl)thiazole. Reaction R04448.
Step 2: New starting compound: 4-Amino-5-hydroxymethyl-2-methylpyrimidine => 4-Amino-2-methyl-5-(phosphooxymethyl)pyrimidine. ATP + 4-Amino-5-hydroxymethyl-2-methylpyrimidine <=> ADP + 4-Amino-2-methyl-5-(phosphooxymethyl)pyrimidine (R03471, EC 2.7.1.49). Catalysed by hydroxymethylpyrimidine/phosphomethylpyrimidine kinase: thiD, D558_1948.
Step 3: 4-Amino-2-methyl-5-(phosphooxymethyl)pyrimidine => 4-Amino-5-hydroxymethyl-2-methylpyrimidine diphosphate. Reaction R04509 (thiD, D558_1948), as in step 7 of reaction sequence 1.
Step 4: 4-Amino-5-hydroxymethyl-2-methylpyrimidine diphosphate + 4-Methyl-5-(2-phosphooxyethyl)thiazole => Thiamin monophosphate. 4-Amino-5-hydroxymethyl-2-methylpyrimidine diphosphate + 4-Methyl-5-(2-phosphooxyethyl)thiazole <=> Diphosphate + Thiamin monophosphate (R03223, EC 2.5.1.3). Catalysed by thiamine-phosphate pyrophosphorylase: D558_1947.

Further reactions:
* Thiamin monophosphate => Thiamine. Thiamin monophosphate + H2O <=> Thiamine + Orthophosphate (R02135, EC 3.1.3.100). Catalysed by ribosome biogenesis GTPase / thiamine phosphate phosphatase: rsgA (D558_2500).
* Thiamin diphosphate => Thiamin monophosphate. Thiamin diphosphate + H2O <=> Thiamin monophosphate + Orthophosphate (R00615, EC 3.6.1.-). Catalysed by ribosome biogenesis GTPase / thiamine phosphate phosphatase: rsgA.
* Thiamin diphosphate => Thiamin triphosphate. Thiamin diphosphate + ADP <=> Thiamin triphosphate + AMP (R11319, EC 2.7.4.3). Catalysed by adenylate kinase: adk (D558_2693).
* D-Glyceraldehyde 3-phosphate + Pyruvate => 1-Deoxy-D-xylulose 5-phosphate. Pyruvate + D-Glyceraldehyde 3-phosphate <=> 1-Deoxy-D-xylulose 5-phosphate + CO2 (R05636, EC 2.2.1.7). Catalysed by 1-deoxy-D-xylulose-5-phosphate synthase: dxs (D558_2574).
* [Enzyme]-cysteine + L-Cysteine => [Enzyme]-S-sulfanylcysteine. [Enzyme]-cysteine + L-Cysteine <=> [Enzyme]-S-sulfanylcysteine + L-Alanine (R07460, EC 2.8.1.7). Catalysed by cysteine desulfurase: iscS (D558_3912).

This pathway is Thiamine metabolism - Bordetella holmesii 44057.
KEGG pathway bhm00730
Class: Metabolism > Metabolism of cofactors and vitamins
